One subsystem of 40545.0 (lanl/friendlyNets), a genome-scale metabolic model of Sutterella wadsworthensis: 5 reactions and 2 genes.
The model file names no subsystems; reactions are grouped by the subsystem or pathway that their identifiers have in BiGG, VMH, KEGG or MetaCyc, so a group may be only a fragment of its pathway.

reaction | equation | compartment | EC | gene rule | PMID
L-Isoleucine:2-oxoglutarate aminotransferase | L-Isoleucine + 2-Oxoglutarate <-> 3MOP + L-Glutamate | cytosol | 2.6.1.42 | QQS90404.1 | -
L-Valine:2-oxoglutarate aminotransferase | L-Valine + 2-Oxoglutarate <-> L-Glutamate + 3-Methyl-2-oxobutanoate | cytosol | 2.6.1.42, 2.6.1.6 | QQS90404.1 | -
L-Leucine:2-oxoglutarate aminotransferase | 2-Oxoglutarate + L-Leucine <-> 4MOP + L-Glutamate | cytosol | 2.6.1.42, 2.6.1.6, 2.6.1.67 | QQS90404.1 | -
(S)-3-Hydroxyisobutyryl-CoA hydro-lyase | Methacrylyl-CoA + H2O <-> (S)-3-Hydroxyisobutyryl-CoA | cytosol | 4.2.1.17 | QQS89667.1 | -
(2S,3S)-3-Hydroxy-2-methylbutanoyl-CoA hydro-liase | 2-methyl-3-hydroxy-butyryl-CoA <-> Tiglyl-CoA + H2O | cytosol | 4.2.1.17 | QQS89667.1 | -

Genes: QQS90404.1, QQS89667.1

Subsystem: Valine, leucine and isoleucine degradation